Pentose and glucuronate interconversions in Blautia massiliensis (ex Durand et al. 2017)
Subsystem of 1737424.0 (lanl/friendlyNets), a genome-scale metabolic model of Blautia massiliensis (ex Durand et al. 2017). It holds 9 reactions and 9 genes.
The model file names no subsystems; reactions are grouped by the subsystem or pathway that their identifiers have in BiGG, VMH, KEGG or MetaCyc, so a group may be only a fragment of its pathway.

1. UDP-glucose:NAD+ 6-oxidoreductase (rxn00211_c0), EC 1.1.1.22
   UDP-glucose + H2O + 2 NAD <=> UDPglucuronate + 2 NADH + 3 H+  (cytosol)
   Genes: UEA29728.1

2. ATP:D-xylulose 5-phosphotransferase (rxn01199_c0), EC 2.7.1.17
   D-Lyxulose + ATP => D-Xylulose5-phosphate + ADP + H+  (cytosol)
   Genes: UEA29350.1 or UEA29501.1

3. L-ribulose-5-phosphate 4-epimerase (rxn04082_c0), EC 5.1.3.4
   L-ribulose-5-phosphate <=> D-Xylulose5-phosphate  (cytosol)
   Genes: UEA28753.1

4. ATP:D-ribulose 5-phosphotransferase (rxn01114_c0), EC 2.7.1.16, 2.7.1.47
   D-Ribulose + ATP => ADP + H+ + D-Ribulose5-phosphate  (cytosol)
   Genes: UEA28179.1

5. ATP:L-xylulose 1-phosphotransferase (rxn01390_c0), EC 2.7.1.5
   L-Lyxulose + ATP => L-Xylulose 1-phosphate + ADP + H+  (cytosol)
   Genes: UEA29512.1

6. D-Mannonate:NAD+ 5-oxidoreductase (rxn01775_c0), EC 1.1.1.57
   D-Mannonate + NAD <=> D-Fructuronate + NADH + H+  (cytosol)
   Genes: UEA28310.1

7. L-Arabitol:NADP+ 1-oxidoreductase (rxn01291_c0), EC 1.1.1.21
   L-Lyxitol + NADP <=> NADPH + H+ + L-Arabinose  (cytosol)
   Genes: UEA29955.1

8. L-Arabinose aldose-ketose-isomerase (rxn01292_c0), EC 5.3.1.4
   L-Arabinose <=> L-Ribulose  (cytosol)
   Genes: UEA28180.1

9. ATP:L-ribulose 5-phosphotransferase (rxn01763_c0), EC 2.7.1.16
   ATP + L-Ribulose => ADP + H+ + L-ribulose-5-phosphate  (cytosol)
   Genes: UEA28179.1

Genes: UEA29728.1, UEA29350.1, UEA29501.1, UEA28753.1, UEA28179.1, UEA28180.1, UEA29512.1, UEA28310.1, UEA29955.1